SciMM904wyr1 (JBEI/jqmm): Other Amino Acid Metabolism
Organism: Saccharomyces cerevisiae S288C
13 reactions and 19 genes.

1. Aminobutyraldehyde dehydrogenase  mitochondrial (ABUTDm), EC 1.2.1.-, 1.2.1.19, 1.2.1.3
   4-Aminobutanal + H2O + Nicotinamide adenine dinucleotide -> 4-Aminobutanoate + 2 H+ + Nicotinamide adenine dinucleotide - reduced  (mitochondrion)
   Genes: ALD4 or ALD5

2. N acetylputrescine oxygen oxireductase  deaminating (APRTO2), EC 1.4.3.4
   N-Acetylputrescine + H2O + O2 -> Hydrogen peroxide + N4-Acetylaminobutanal + Ammonium  (cytosol)

3. N4 AcetylaminobutanalNAD oxidoreductase (NABTNO), EC 1.2.1.3
   H2O + N4-Acetylaminobutanal + Nicotinamide adenine dinucleotide -> 4-Acetamidobutanoate + 2 H+ + Nicotinamide adenine dinucleotide - reduced  (cytosol)

4. 4 acetamidobutyrate deacetylase (AABTN), EC 3.5.1.63
   4-Acetamidobutanoate + H2O -> 4-Aminobutanoate + Acetate  (cytosol)

5. Glycylpeptide N tetradecanoyltransferase (GLPT), EC 2.3.1.97
   Glycylpeptide + Tetradecanoyl-CoA (n-C14:0CoA) -> Coenzyme A + N-Tetradecanoylglycylpeptide  (cytosol)
   Genes: NMT1

6. Nitrilase (NTRLASE2), EC 3.5.5.1
   alpha-Aminopropiononitrile + 2 H2O -> L-Alanine + Ammonium  (cytosol)
   Genes: NIT1 or NIT2 or NIT3

7. G glutamyltransferase (GTMLT), EC 2.3.2.2
   L-Alanine + Reduced glutathione -> Cys-Gly + 5-L-Glutamyl-L-alanine  (cytosol)
   Genes: ECM38

8. Nitrilase (NTRLASE3), EC 3.5.5.1
   gamma-Amino-gamma-cyanobutanoate + 2 H2O -> L-Glutamate + Ammonium  (cytosol)
   Genes: NIT1 or NIT3 or NIT2

9. Gamma-glutamylcysteine synthetase (GLUCYS), EC 6.3.2.2
   ATP + L-Cysteine + L-Glutamate -> ADP + gamma-L-Glutamyl-L-cysteine + H+ + Phosphate  (cytosol)
   Genes: GSH1

10. Glutathione synthetase (GTHS), EC 6.3.2.3
   ATP + gamma-L-Glutamyl-L-cysteine + Glycine -> ADP + Reduced glutathione + H+ + Phosphate  (cytosol)
   Genes: GSH2

11. GTHP
   2 Reduced glutathione + Hydrogen peroxide <-> Oxidized glutathione + 2 H2O  (cytosol)
   Genes: GRX2 or GRX1 or GPX2 or HYR1 or GPX1

12. GTHO
   Oxidized glutathione + H+ + Nicotinamide adenine dinucleotide phosphate - reduced -> 2 Reduced glutathione + Nicotinamide adenine dinucleotide phosphate  (cytosol)
   Genes: (GLR1 and GRX2) or (GLR1 and GRX1) or (GLR1 and GRX3) or (GLR1 and GRX4)

13. Peptide alpha N acetyltransferase (PEPAT), EC 2.3.1.88
   Acetyl-CoA + peptide -> Nalpha-Acetylpeptide + Coenzyme A + H+  (cytosol)
   Genes: NAT1 or NAT2

Genes: ALD4, ALD5, NMT1, GSH1, GLR1, GRX2, GRX1, GRX3, GRX4, GPX2, HYR1, GPX1, GSH2, ECM38, NIT1, NIT2, NIT3, NAT1, NAT2